One subsystem of iMM904 (cselig/COBRApy_tools), a genome-scale metabolic model of Saccharomyces cerevisiae S288C: 16 reactions.

1. 6 phospho D glucono 1 5 lactone endoplasmic reticular transport via diffusion
   6 phospho D glucono 1 5 lactone [cytosol] <-> 6 phospho D glucono 1 5 lactone [endoplasmic_Reticulum]

2. ceramide 1 C24 endoplasmic reticular transport
   Ceramide 1 Sphinganinen C240 [cytosol] <-> Ceramide 1 Sphinganinen C240 [endoplasmic_Reticulum]

3. ceramide 1 C26 endoplasmic reticular transport
   Ceramide 1 Sphinganinen C260 [cytosol] <-> Ceramide 1 Sphinganinen C260 [endoplasmic_Reticulum]

4. ceramide 2 C24 endoplasmic reticular transport
   Ceramide 2 Phytosphingosinen C240 [cytosol] <-> Ceramide 2 Phytosphingosinen C240 [endoplasmic_Reticulum]

5. ceramide 2 C26 endoplasmic reticular transport
   Ceramide 2 Phytosphingosinen C260 [cytosol] <-> Ceramide 2 Phytosphingosinen C260 [endoplasmic_Reticulum]

6. dolichol phosphate endoplasmic reticular transport via proton symport
   Dolichol phosphate [cytosol] + H [cytosol] <-> Dolichol phosphate [endoplasmic_Reticulum] + H [endoplasmic_Reticulum]

7. ergosterol endoplasmic reticular transport
   Ergosterol [endoplasmic_Reticulum] <-> Ergosterol [cytosol]

8. Ergosta 5 6 22 24 28 tetraen 3beta ol endoplamic reticular transport
   Ergosta 5 7 22 24 28 tetraen 3beta ol [cytosol] <-> Ergosta 5 7 22 24 28 tetraen 3beta ol [endoplasmic_Reticulum]

9. glucose 6 phosphate endoplasmic reticular transport via diffusion
   D Glucose 6 phosphate [cytosol] <-> D Glucose 6 phosphate [endoplasmic_Reticulum]

10. H2O endoplasmic reticulum transport
   H2O [cytosol] <-> H2O [endoplasmic_Reticulum]

11. mannan endoplasmic reticulum transport via diffusion
   Mannan [cytosol] <-> Mannan [endoplasmic_Reticulum]

12. O2 transport endoplasmic reticulum
   O2 [cytosol] <-> O2 [endoplasmic_Reticulum]

13. phytosphinganine 1 phosphate endoplasmic reticular transport
   Phytosphingosine 1 phosphate [cytosol] -> Phytosphingosine 1 phosphate [endoplasmic_Reticulum]

14. sphinganine 1 phosphate endoplasmic reticular transport
   Sphinganine 1 phosphate [cytosol] -> Sphinganine 1 phosphate [endoplasmic_Reticulum]

15. Squalene 2 3 epoxide endoplamic reticular transport
   S Squalene 2 3 epoxide [endoplasmic_Reticulum] <-> S Squalene 2 3 epoxide [cytosol]

16. squalene endoplamic reticular transport
   Squalene [cytosol] <-> Squalene [endoplasmic_Reticulum]

Subsystem: Transport  Endoplasmic Reticular